A KEGG organism pathway
Organism: Colwellia sp. Arc7-D (Prokaryotes > Bacteria > other Gammaproteobacteria > Colwellia)
The steps and any description are KEGG's general ones. This genome's genes are matched to them by orthology.
Only part of this genome's gene assignments is listed here.

Genes
* pnp (DBO93_07280): polyribonucleotide nucleotidyltransferase [K00962; EC 2.7.7.8]
* DBO93_14015: phosphopyruvate hydratase [K01689; EC 4.2.1.11]
* rho (DBO93_18165): transcription termination factor Rho [K03628]
* DBO93_04375: molecular chaperone DnaK [K04043]
* DBO93_05580: molecular chaperone DnaK [K04043]
* DBO93_09790: hypothetical protein [K04043]
* groL (DBO93_02555): chaperonin GroEL [K04077; EC 5.6.1.7]
* DBO93_10365: ribonuclease E [K08300; EC 3.1.26.12]
* DBO93_00185: ATP-dependent RNA helicase [K11927; EC 5.6.2.7]
* DBO93_16530: ribonuclease R [K12573; EC 3.1.13.1]

Name of this pathway: RNA degradation - Colwellia sp. Arc7-D
KEGG pathway cola03018
Class: Genetic Information Processing > Folding, sorting and degradation
